One subsystem of Model Exported from COBRA Toolbox (medeirosfilho1/Integration-paeruginosa), a genome-scale metabolic model of Pseudomonas aeruginosa PAO1: 5 reactions and 3 genes.
The model file names no subsystems; reactions are grouped by the subsystem or pathway that their identifiers have in BiGG, VMH, KEGG or MetaCyc, so a group may be only a fragment of its pathway.

1. Acetyl-CoA C-acetyltransferase, EC 2.3.1.9
   2 Acetyl-CoA -> Acetoacetyl-CoA + Coenzyme A  (cytoplasm)
   Genes: atoB

2. Acetyl-CoA C-acetyltransferase, EC 2.3.1.9
   Acetoacetyl-CoA + Coenzyme A -> 2 Acetyl-CoA  (cytoplasm)
   Genes: atoB

3. Beta-ketoacyl-ACP synthase (2), EC 2.3.1.180
   Acetyl-CoA + H+ + Malonyl-[acyl-carrier protein] -> Acetoacetyl-ACP + CO2 + Coenzyme A  (cytoplasm)
   Genes: fabH2

4. Malonyl-CoA-ACP transacylase, EC 2.3.1.-, 2.3.1.0, 2.3.1.39
   ACP + Malonyl CoA C24H33N7O19P3S -> Coenzyme A + Malonyl-[acyl-carrier protein]  (cytoplasm)
   Genes: fabD

5. Malonyl-CoA-ACP transacylase, EC 2.3.1.-, 2.3.1.0, 2.3.1.39
   Coenzyme A + Malonyl-[acyl-carrier protein] -> ACP + Malonyl CoA C24H33N7O19P3S  (cytoplasm)
   Genes: fabD

Subsystem: Membrane Lipid Metabolism